Ubiquitin mediated proteolysis - Trypanosoma brucei gambiense
KEGG pathway tbg04120
Organism: Trypanosoma brucei gambiense (Eukaryotes > Protists > Euglenozoa > Kinetoplasts)
Projected from a reference pathway through KEGG orthologs, so not all of it need apply to this organism.
Class: Genetic Information Processing > Folding, sorting and degradation

Protein ubiquitination plays an important role in eukaryotic cellular processes. It mainly functions as a signal for 26S proteasome dependent protein degradation. The addition of ubiquitin to proteins being degraded is performed by a reaction cascade consisting of three enzymes, named E1 (ubiquitin activating enzyme), E2 (ubiquitin conjugating enzyme), and E3 (ubiquitin ligase). Each E3 has specificity to its substrate, or proteins to be targeted by ubiquitination. Many E3s are discovered in eukaryotes and they are classified into four types: HECT type, U-box type, single RING-finger type, and multi-subunit RING-finger type. Multi-subunit RING-finger E3s are exemplified by cullin-Rbx E3s and APC/C. They consist of a RING-finger-containing subunit (RBX1 or RBX2) that functions to bind E2s, a scaffold-like cullin molecule, adaptor proteins, and a target recognizing subunit that binds substrates.

Genes:
  TbgDal_VII4100: ubiquitin/ribosomal protein S27a, putative [K02977]
  TbgDal_X6090: ubiquitin/ribosomal protein S27a, putative [K02977]
  TbgDal_IX7720: ubiquitin-activating enzyme e1, putative [K03178; EC 6.2.1.45]
  TbgDal_VIII2140: ubiquitin-activating enzyme e1, putative [K03178; EC 6.2.1.45]
  TbgDal_XI8600: ubiquitin activating enzyme, putative [K10684; EC 6.2.1.45]
  TbgDal_V4810: ubiquitin-activating enzyme e1, putative [K10685; EC 6.2.1.45]
  TbgDal_IX2440: ubiquitin-activating enzyme e1, putative [K10686; EC 6.2.1.64]
  TbgDal_VII2830: ubiquitin carrier protein, putative [K10574; EC 2.3.2.23]
  TbgDal_VIII6120: ubiquitin carrier protein, putative [K06688; EC 2.3.2.23]
  TbgDal_IV2690: ubiquitin carrier protein, putative [K06689; EC 2.3.2.23]
  TbgDal_V1360: ubiquitin carrier protein, putative [K06689; EC 2.3.2.23]
  TbgDal_XI15570: ubiquitin carrier protein, putative [K10576; EC 2.3.2.23]
  TbgDal_II1030: ubiquitin-conjugating enzyme e2, putative [K10577]
  TbgDal_IV3220: ubiquitin carrier protein, putative [K04554; EC 2.3.2.23]
  TbgDal_IV3470: ubiquitin carrier protein, putative [K04554; EC 2.3.2.23]
  TbgDal_VIII6610: ubiquitin carrier protein, putative [K10579; EC 2.3.2.34]
  TbgDal_IX4360: ubiquitin carrier protein, putative [K10580; EC 2.3.2.23]
  TbgDal_XI15870: ubiquitin carrier protein, putative [K02207; EC 2.3.2.23]
  TbgDal_II2010: ubiquitin-conjugating enzyme, putative [K10583; EC 2.3.2.23]
  TbgDal_IX8350: ubiquitin-protein ligase, putative [K10590; EC 2.3.2.26]
  TbgDal_XI16050: hypothetical protein, conserved [K10590; EC 2.3.2.26]
  TbgDal_VIII1210: ubiquitin-protein ligase, putative [K10592; EC 2.3.2.26]
  TbgDal_II3270: hypothetical protein, conserved [K10599; EC 2.3.2.27]
  TbgDal_IX2790: hypothetical protein, conserved [K10601; EC 2.3.2.27]
  TbgDal_V5200: hypothetical protein, conserved [K03868; EC 2.3.2.32]
  TbgDal_X2190: hypothetical protein, conserved [K03868; EC 2.3.2.32]
  TbgDal_X9640: hypothetical protein, unlikely [K03868; EC 2.3.2.32]
  TbgDal_XI6910: Cyclin A/CDK2-associated protein [K03094]
  TbgDal_XI8510: hypothetical protein, conserved [K03872]
  TbgDal_VI140: GPEET2 procyclin precursor [K03871]
  TbgDal_IX5890: hypothetical protein, conserved [K03358]
  TbgDal_IX6840: hypothetical protein, conserved [K03349]
  TbgDal_VI3070: cyclosome subunit 1, putative [K03348]
  TbgDal_VI1890: cell division cycle protein 16 homolog, putative [K03353]
  TbgDal_I2470: hypothetical protein, conserved [K03355]
  TbgDal_X19130: anaphase promoting complex, subunit 10-like protein, putative [K03357]
